1262954.0 (lanl/friendlyNets), a genome-scale metabolic model of Ruminococcus sp. CAG:330: subsystems with one or two reactions
The model file names no subsystems; reactions are grouped by the subsystem or pathway that their identifiers have in BiGG, VMH, KEGG or MetaCyc, so a group may be only a fragment of its pathway.

Lysine degradation
- L-Lysine + H+ → CO2 + Cadaverine in the cytosol. L-lysine carboxy-lyase (cadaverine-forming) (EC 4.1.1.18), encoded by CDE12378.1.
- 2-Oxo-6-aminocaproate → delta1-Piperideine-2-carboxylate + H2O + H+ in the cytosol. 6-Amino-2-oxohexanoate cyclation, no gene assigned.

S-adenosyl-L-methionine cycle I
- S-Ribosylhomocysteine → Homocysteine + 4-5-dihydroxy-2-3-pentanedione in the cytosol. S-ribosylhomocysteine lyase (EC 4.4.1.21), encoded by CDE12904.1.

(aminomethyl)phosphonate degradation
- H2O + PPi → 2 Phosphate + H+ in the cytosol. diphosphate phosphohydrolase (EC 3.6.1.1), encoded by CDE13061.1 or CDE11271.1.

Taurine and hypotaurine metabolism
- ATP + Acetate ⇌ Acetylphosphate + ADP in the cytosol. ATP:acetate phosphotransferase (EC 2.7.2.1, 2.7.2.15), encoded by CDE13519.1.

L-lysine biosynthesis I
- L-Aspartate4-semialdehyde + Pyruvate → Dihydrodipicolinate + 2 H2O + H+ in the cytosol. L-Aspartate-4-semialdehyde hydro-lyase (adding pyruvate and cyclizing) (EC 4.2.1.52), encoded by CDE12726.1.

Aminobenzoate degradation
- Benzamide + H2O → Benzoate + NH3 in the cytosol. Acylamide aminohydrolase (EC 3.5.1.4), encoded by CDE12360.1.

superoxide radicals degradation
- O2 + H2O2 → 2 O2- + 2 H+ in the cytosol. Superoxide:superoxide oxidoreductase (EC 1.15.1.1), encoded by CDE13556.1.

Nitrogen metabolism
- H2O + NAD + NH3 ⇌ Hydroxylamine + NADH + 2 H+ in the cytosol. ammonia:NAD+ oxidoreductase (EC 1.7.1.10, 1.7.99.1), encoded by CDE11561.1.
- Carbamate + 2 H+ → CO2 + NH3 in the cytosol. carbamate hydro-lyase (EC 3.5.1.110, 4.2.1.104), no gene assigned.

rubber biosynthesis
- Farnesyldiphosphate + Isopentenyldiphosphate → trans,trans,cis-Geranylgeranyl diphosphate + PPi + H+ in the cytosol. Farnesyl diphosphate:Isopentenyl diphosphate farnesyl cistransferase (EC 2.5.1.-), encoded by CDE13347.1.

glycerol degradation V
- Glycerone + Phosphoenolpyruvate ⇌ Pyruvate + Glycerone-phosphate in the cytosol. Phosphoenolpyruvate:glycerone phosphotransferase (EC 2.7.1.121), encoded by CDE13062.1.

Glutathione metabolism
- H2O + GSH → L-Glutamate + Cys-Gly in the cytosol. glutathione gamma-glutamylaminopeptidase (EC 2.3.2.2, 3.4.19.13), no gene assigned.
- Cys-Gly + H2O ⇌ Glycine + L-Cysteine in the cytosol. L-cysteinylglycine dipeptidase (EC 3.4.11.1, 3.4.11.2, 3.4.11.23), encoded by CDE12612.1 or CDE11779.1.

ATP biosynthesis
- ADP [cytosol] + Phosphate [cytosol] + 4 H+ [extracellular space] ⇌ H2O [cytosol] + ATP [cytosol] + 3 H+ [cytosol]. F(1)-ATPase (EC 3.6.3.14, 7.1.2.2), encoded by (CDE12429.1 and CDE12428.1 and CDE12427.1) or CDE12422.1 or CDE12424.1 or CDE12423.1.

Tyrosine metabolism
- Acetoacetate + H+ + Fumarate ⇌ Fumarylacetoacetate + H2O in the cytosol. 4-fumarylacetoacetate fumarylhydrolase (EC 3.7.1.2), encoded by CDE11440.1.
- Pyruvate + L-Tyrosine → L-Alanine + p-hydroxyphenylpyruvate in the cytosol. L-tyrosine:pyruvate aminotransferase (EC 2.6.1.58), no gene assigned.

adenosylcobalamin biosynthesis II (aerobic)
- S-Adenosyl-L-methionine + UroporphyrinogenIII ⇌ Precorrin 1 + S-Adenosyl-homocysteine + H+ in the cytosol. S-adenosyl-L-methionine:uroporphyrinogen-III C-methyltransferase (EC 2.1.1.107), encoded by CDE13484.1.
- S-Adenosyl-L-methionine + Precorrin 1 ⇌ Precorrin 2 + S-Adenosyl-homocysteine in the cytosol. S-adenosyl-L-methionine:precorrin-1 C-methyltransferase (EC 2.1.1.107), encoded by CDE13484.1.

D-Alanine metabolism
- L-Alanine ⇌ D-Alanine in the cytosol. alanine racemase (EC 5.1.1.1), encoded by CDE12480.1.
- ATP + 2 D-Alanine → ADP + Phosphate + H+ + Ala-Ala in the cytosol. D-AlanineD-Alanine ligase (ADP-forming) (EC 6.3.2.4), encoded by CDE11807.1.

Butanoate metabolism
- ATP + CoA + Acetoacetate → Acetoacetyl-CoA + PPi + AMP + H+ in the cytosol. Acetoacetate:CoA ligase (AMP-forming) (EC 6.2.1.16), encoded by CDE12860.1 or CDE12859.1 or CDE11799.1.

superpathway of methylglyoxal degradation
- D-Lactate + Ubiquinone-8 → Pyruvate + Ubiquinol-8 in the cytosol. D-lactate dehydrogenase (EC 1.1.-.-, 1.1.2.4, 1.1.5.-), encoded by CDE12924.1.

ophiobolin F biosynthesis
- Geranylgeranyl diphosphate + Isopentenyldiphosphate → pendp + PPi + H+ in the cytosol. geranylgeranyl-diphosphate:isopentenyl-diphosphate transtransferase (EC 2.5.1.81), encoded by CDE13040.1.

aerobic respiration I (cytochrome c)
- Succinate + Ubiquinone-8 ⇌ Fumarate + Ubiquinol-8 in the cytosol. fumarate reductase complex (i.e. FRD, involved in anaerobic respiration, repressed in aerobic respiration) (EC 1.3.5.1, 1.3.99.1), encoded by CDE13036.1.

Glyoxylate and dicarboxylate metabolism
- 2-Phosphoglycolate + H2O → Glycolate + Phosphate in the cytosol. 2-Phosphoglycolate phosphohydrolase (EC 3.1.3.18), encoded by CDE11819.1 or CDE13445.1.

Benzoate degradation
- 4-Carboxymuconolactone + H+ → 3-oxoadipate-enol-lactone + CO2 in the cytosol. 4-Carboxymuconolactone carboxy-lyase (EC 4.1.1.44), encoded by CDE12196.1.

long-chain fatty acid activation
- ATP + CoA + ocdca → strcoa + PPi + AMP + H+ in the cytosol. acyl-coenzyme A ligase (EC 6.2.1.3), encoded by CDE12860.1 or CDE12859.1 or CDE11799.1.
- ATP + CoA + Myristic acid → Myristoyl-CoA + PPi + AMP + H+ in the cytosol. acyl-coenzyme A ligase (EC 6.2.1.3), encoded by CDE12860.1 or CDE12859.1 or CDE11799.1.

Carbon fixation pathways in prokaryotes
- Fumarate + FADH2 → FAD + Succinate + H+ in the cytosol. Succinate:(acceptor) oxidoreductase (EC 1.3.99.1), encoded by CDE13036.1.

Styrene degradation
- Acrylamide + H2O → Acrylate + NH3 in the cytosol. AMID5 (EC 3.5.1.4), encoded by CDE12360.1.

Lipopolysaccharide biosynthesis
- UDP-N-acetylglucosamine + H+ + HMA → UDP-3-O-(beta-hydroxymyristoyl)-N-acetylglucosamine + ACP in the cytosol. (R)-3-Hydroxytetradecanoly-[acyl-carrier-protein]:UDP-N-acetyl-glucosamine 3-O-(3-hydroxytetradecanoyl)transferase (EC 2.3.1.129), encoded by CDE13552.1 or CDE12465.1.

9-decynoate biosynthesis
- Decanoate + ATP + ACP → PPi + AMP + H+ + Decanoyl-ACP in the cytosol. acyl-[acyl-carrier-protein] synthetase  (n-C10:0) (EC 6.2.1.20), encoded by CDE13552.1 or CDE12465.1.

Tryptophan metabolism
- Indole-3-acetamide + H2O → Indoleacetate + NH3 in the cytosol. Indole-3-acetamide amidohydrolase (EC 3.5.1.4), encoded by CDE12360.1.
- 2-Amino-3-carboxymuconate semialdehyde → H2O + Quinolinate in the cytosol. rxn02989, no gene assigned.

sedoheptulose bisphosphate bypass
- ATP + Sedoheptulose7-phosphate → ADP + H+ + Sedoheptulose 1,7-bisphosphate in the cytosol. ATP:Sedoheptulose 7-phosphate 1-phosphotransferase (EC 2.7.1.11), encoded by CDE12058.1 or CDE12322.1.

thiamine diphosphate biosynthesis I (E. coli)
- (2R,5Z)-4-methyl-5-[2-(phosphonatooxy)ethylidene]-2,5-dihydro-1,3-thiazole-2-carboxylate + 2 H+ + 4-Amino-2-methyl-5-diphosphomethylpyrimidine → CO2 + PPi + Thiamine phosphate in the cytosol. thiamin phosphate synthase (EC 2.5.1.3), encoded by CDE13560.1 or CDE13261.1.

thiazole biosynthesis II (aerobic bacteria)
- Adenylated-ThiS-Proteins + PPi → ATP + C-terminal Gly-Gly residue in the cytosol. ATP:[ThiS] adenylyltransferase (EC 2.7.7.73, 2.7.7.M15), encoded by CDE13497.1 or CDE12797.1.
- C-terminal Gly-Gly residue + 2 H2O + H+ + (2R,5Z)-4-methyl-5-[2-(phosphonatooxy)ethylidene]-2,5-dihydro-1,3-thiazole-2-carboxylate → Iminoglycine + C-terminal Gly-NH-CH(2)-C(O)SH residue + 1-deoxy-D-xylulose5-phosphate in the cytosol. thiazole synthase (EC 2.8.1.10), encoded by CDE13558.1.

thiazole biosynthesis I (facultative anaerobic bacteria)
- NADPH + S-Adenosyl-L-methionine + L-Tyrosine ⇌ p-Cresol + NADP + L-Methionine + 5'-Deoxyadenosine + Iminoglycine in the cytosol. rxn42709_c0 (EC 4.1.99.19), encoded by CDE13559.1.

S-methyl-5'-thioadenosine degradation III
- H2O + H+ + 5-Methylthioadenosine → 5'-Deoxy-5'-methylthioinosine + NH3 in the cytosol. S-methyl-5'-thioadenosine amidohydrolase (EC 3.5.4.31), encoded by CDE13621.1.

methylerythritol phosphate pathway I
- 1-Hydroxy-2-methyl-2-butenyl 4-diphosphate + Oxidized-flavodoxins + H2O ⇌ Reduced-flavodoxins + 2 H+ + 2-C-methyl-D-erythritol2-4-cyclodiphosphate in the cytosol. rxn43581_c0 (EC 1.17.7.3), encoded by CDE13353.1 or CDE13352.1.

superpathway of fucose and rhamnose degradation
- 6-deoxy-alpha-L-galactopyranose ⇌ 6-deoxy-beta-L-galactopyranose in the cytosol. RXN0-5298 (EC 5.1.3.-, 5.1.3.29), encoded by CDE12311.1.

glycogen degradation I
- Phosphate + Maltotetraose → Glucose-1-phosphate + Amylotriose in the cytosol. maltodextrin phosphorylase (EC 2.4.1.1), encoded by CDE12569.1 or CDE13437.1.

L-lysine degradation VII
- H2O2 + 2-Oxo-6-aminocaproate → 5-Aminopentanoate + H2O + CO2 in the cytosol. RXN-8243, no gene assigned.

poly(ribitol phosphate) wall teichoic acid biosynthesis I (B. subtilis)
- UDP-N-acetyl-D-mannosamine + Undecaprenyl diphospho N-acetyl-glucosamine → N-Acetyl-beta-D-mannosaminyl-1,4-N-acetyl-D- glucosaminyldiphosphoundecaprenol + UDP in the cytosol. UDP-N-acetyl-D-mannosamine:N-acetyl-beta-D-glucosaminyldiphosphoundecaprenol beta-1,4-N-acetylmannosaminyltransferase (EC 2.4.1.187), no gene assigned.

enterobacterial common antigen biosynthesis
- UDP-N-acetylglucosamine + Undecaprenylphosphate → UMP + Undecaprenyl diphospho N-acetyl-glucosamine in the cytosol. UDP-N-acetyl-D-glucosamine:undecaprenyl-phosphate N-acetyl-D-glucosamine phosphotransferase (EC 2.7.8.33), no gene assigned.

trehalose biosynthesis I
- UDP + Trehalose 6-phosphate → UDP-glucose + D-glucose-6-phosphate in the cytosol. UDPglucose:D-glucose-6-phosphate 1-alpha-D-glucosyltransferase (EC 2.4.1.15), no gene assigned.

mixed acid fermentation
- Phosphate + Oxaloacetate → Phosphoenolpyruvate + H2CO3 in the cytosol. phosphate:oxaloacetate carboxy-lyase (phosphorylating) (EC 4.1.1.31), no gene assigned.

L-methionine biosynthesis I
- Dehydroalanine → 2-iminiopropanoate in the cytosol. rxn41492_c0, no gene assigned.
- H2O + 2-iminiopropanoate → NH3 + Pyruvate in the cytosol. rxn44493_c0, no gene assigned.

L-cysteine degradation II
- L-Cysteine → H+ + H2S + Dehydroalanine in the cytosol. rxn47875_c0, no gene assigned.